Path2Models BMID000000140709: Ascorbate and aldarate metabolism
Organism: Ochrobactrum anthropi (strain ATCC 49188 / DSM 6882 / NCTC 12168)
8 reactions and 18 genes.
The model assigns no subsystems; reactions are grouped by the KEGG pathway of their KEGG reaction, so a group may be only a fragment of its pathway. Arrows are two-way because the pipeline did not curate directions.

1. ATP:3-dehydro-L-gulonate 6-phosphotransferase, EC 2.7.1.53
   H(+) + 3-dehydro-L-gulonate 6-phosphate + ADP ⇌ ATP + 3-dehydro-L-gulonate  (intracellular)
   Genes: Oant_2917 or Oant_3079

2. 2,5-dioxopentanoate:NADP+ 5-oxidoreductase, EC 1.2.1.-, 1.2.1.26, 1.2.1.3
   H2O + NADP(+) + 2,5-dioxopentanoate ⇌ 2 H(+) + 2-oxoglutarate + NADPH  (intracellular)
   Genes: Oant_0271 or Oant_0277 or Oant_1286 or Oant_1459 or Oant_2836 or Oant_3782 or MetaCyc_GJIT_4463_MONOMER

3. L-Gulono-1,4-lactone lactonohydrolase, EC 3.1.1.17, 3.1.1.25
   H2O + L-gulono-1,4-lactone ⇌ H(+) + L-gulonate  (intracellular)
   Genes: Oant_3913 or MetaCyc_GJIT_3977_MONOMER

4. 5-Dehydro-4-deoxy-D-glucarate tartronate-semialdehyde-lyase, EC 4.1.2.20
   pyruvate + 2-hydroxy-3-oxopropanoate ⇌ 5-dehydro-4-deoxy-D-glucarate(2-)  (intracellular)

5. galactarate hydro-lyase (5-dehydro-4-deoxy-D-glucarate-forming), EC 4.2.1.42
   H2O + 5-dehydro-4-deoxy-D-glucarate(2-) ⇌ D-galactarate  (intracellular)
   Genes: Oant_3904 or MetaCyc_GJIT_3968_MONOMER

6. UDP-glucose:NAD+ 6-oxidoreductase, EC 1.1.1.22
   H2O + UDP-D-glucose(2-) + 2 NAD(+) ⇌ 3 H(+) + 2 NADH(2-) + UDP-alpha-D-glucuronate(3-)  (intracellular)
   Genes: Oant_1714 or Oant_4414 or MetaCyc_GJIT_4487_MONOMER or MetaCyc_GJIT_1742_MONOMER

7. L-galactose:NAD+ 1-oxidoreductase, EC 1.1.1.122, 1.1.1.316
   H(+) + NADH(2-) + L-galactono-1,4-lactone ⇌ L-galactopyranose + NAD(+)  (intracellular)
   Genes: Oant_0357

8. D-Glucuronolactone:NAD+ oxidoreductase, EC 1.2.1.3
   3 H(+) + NADH(2-) + D-glucarate ⇌ D-glucurono-6,3-lactone + 2 H2O + NAD(+)  (intracellular)
   Genes: Oant_0271 or Oant_0277 or Oant_1286 or Oant_1459 or Oant_2836 or Oant_3782